AGORA2 Bacillus cereus BAG6O 2: Methionine and cysteine metabolism
Organism: Bacillus cereus BAG6O 2
37 reactions and 69 genes.

reaction | equation | compartment | EC | gene rule | PMID
HKMPPI: 2-Hydroxy-3-keto-5-methylthiopentenyl-1-phosphate isomerase | 2-Hydroxy-3-keto-5-methylthiopentenyl-1-phosphate => 2,3-diketo-5-methylthio-1-phosphopentane | cytosol | 5.3.2.5 | IEM_RS07685 or WP_002111577.1 | -
DKMPPD3: Acireductone Synthase (Homo Sapiens) | 2,3-diketo-5-methylthio-1-phosphopentane + H2O => 1,2-Dihydroxy-5-(Methylthio)Pent-1-En-3-One + H+ + phosphate | cytosol | - | IEM_RS07690 or WP_002111579.1 | -
DKMPPD2: Acireductone Dixoygenase 1 (Homo Sapiens) | 1,2-Dihydroxy-5-(Methylthio)Pent-1-En-3-One + O2 => 2-keto-4-methylthiobutyrate + Formate + H+ | cytosol | - | IEM_RS07700 | -
UNK3: 2-keto-4-methylthiobutyrate transamination | 2-keto-4-methylthiobutyrate + L-glutamate => 2-Oxoglutarate + L-methionine | cytosol | 2.6.1.5, 2.6.1.57 | IEM_RS07680 | -
METAT: Methionine Adenosyltransferase | ATP + H2O + L-methionine => S-Adenosyl-L-methionine + phosphate + Diphosphate | cytosol | 2.5.1.6 | IEM_RS11200 | -
5MTHCYST: Methyltransferase | 5 Methyltetrahydropteroyltri L glutamate + S-Adenosyl-L-homocysteine + H+ <=> S-Adenosyl-L-methionine + Tetrahydropteroyltri L glutamate | cytosol | 2.1.1.- | IEM_RS07515 | -
AMETDNAMT: S-Adenosyl-L-methionine DNA cytosine-5--methyltransferase | S-Adenosyl-L-methionine + DNA cytosine => S-Adenosyl-L-homocysteine + DNA 5-methylcytosine + H+ | cytosol | - | IEM_RS09360 | -
AHC: Adenosylhomocysteinase | S-Adenosyl-L-homocysteine + H2O <=> Adenosine + L-homocysteine | cytosol | 3.3.1.1 | WP_002202583.1 or WP_002107274.1 or IEM_RS18545 or WP_002201224.1 or IEM_RS02555 or WP_002113493.1 or WP_002110465.1 or IEM_RS22930 or WP_002202087.1 or IEM_RS02550 or WP_002202137.1 | -
AHSERL3: O-Acetyl-L-homoserine acetate-lyase | O-Acetyl-L-homoserine + Reduced thioredoxin + thiosulfate(2-) <=> Acetate + H+ + L-homocysteine + Sulfite + Oxidized thioredoxin | cytosol | 2.5.1.49 | IEM_RS08765 or IEM_RS14245 | -
CYSS3r: cysteine synthase (Thiosulfate) | O-Acetyl-L-serine + Reduced thioredoxin + thiosulfate(2-) <=> Acetate + L-cysteine + H+ + Sulfite + Oxidized thioredoxin | cytosol | 2.5.1.47 | IEM_RS17565 or IEM_RS15025 or WP_002111959.1 | -
CYSDS: Cysteine Desulfhydrase | L-cysteine + H2O => Hydrogen sulfide + Ammonium + Pyruvate | cytosol | 4.4.1.1 | IEM_RS09345 or (WP_002111847.1 or WP_002112577.1 or IEM_RS08770 or IEM_RS11885 or WP_002111958.1) | -
AHSERL2: O-acetylhomoserine (thiol)-lyase | O-Acetyl-L-homoserine + Hydrogen sulfide => Acetate + H+ + L-homocysteine | cytosol | 2.5.1.49 | 1053193.3.2930.peg | -
CYSTS: Cystathionine Beta-Synthase | L-homocysteine + L-serine => L-cystathionine + H2O | cytosol | 4.2.1.22 | 1053193.3.1933_8.peg or 1053193.3.3080_5.peg or 1053193.3.3608_5.peg | -
CYSTGL: Cystathionine G-Lyase | L-cystathionine + H2O => 2-Oxobutanoate + L-cysteine + Ammonium | cytosol | 4.4.1.1 | IEM_RS09345 | -
METB1: O-Acetyl-L-homoserine succinate-lyase (adding cysteine) | O-Acetyl-L-homoserine + L-cysteine => Acetate + L-cystathionine + H+ | cytosol | 2.5.1.48 | 1053193.3.1813.peg | -
CYSTL: cystathionine b-lyase | L-cystathionine + H2O => L-homocysteine + Ammonium + Pyruvate | cytosol | 4.4.1.8 | 1053193.3.1814_18.peg | -
METS: Methionine Synthase | 5-Methyltetrahydrofolate + L-homocysteine => H+ + L-methionine + 5,6,7,8-Tetrahydrofolate | cytosol | 2.1.1.13 | 1053193.3.1811.peg | -
METGL: methionine g lyase | H2O + L-methionine => 2-Oxobutanoate + Methanethiol + Ammonium | cytosol | 4.4.1.11 | WP_002110684.1 | -
METML: L-methionine methanethiol-lyase | L-methionine <=> 2-Aminobut-2-enoate + Methanethiol | cytosol | - | WP_002110684.1 | -
METSOXR1r: L-methionine-S-oxide reductase, reversible | L-Methionine Sulfoxide + Reduced thioredoxin <=> H2O + L-methionine + Oxidized thioredoxin | cytosol | 1.8.4.13, 1.8.4.14 | IEM_RS17515 or IEM_RS14400 | -
MTHPTGHM: 5 methyltetrahydropteroyltriglutamate homocysteine S methyltransferase | 5 Methyltetrahydropteroyltri L glutamate + L-homocysteine => L-methionine + Tetrahydropteroyltri L glutamate | cytosol | 2.1.1.14 | 1053193.3.1554_18.peg | -
SLBSL: 3-sulfolactate bisulfite-lyase | 3-Sulfolactate <=> H+ + Pyruvate + Sulfite | cytosol | - | IEM_RS03370 or IEM_RS28075 or IEM_RS13275 or WP_002203341.1 | -
HMR_6515: 3-Mercaptopyruvate:Cyanide Sulfurtransferase | 3-mercaptopyruvate + Sulfite => Pyruvate + thiosulfate(2-) | cytosol | 2.8.1.2 | IEM_RS08085 | -
SHSL1r: O-succinylhomoserine lyase reversible | L-cysteine + O-Succinyl-L-homoserine <=> L-cystathionine + H+ + Succinate | cytosol | 4.2.99.9 | WP_002111846.1 or IEM_RS08765 | -
CYSS: cysteine synthase | O-Acetyl-L-serine + Hydrogen sulfide => Acetate + L-cysteine + H+ | cytosol | 2.5.1.47 | 1053193.3.1933_8.peg or 1053193.3.3080_5.peg or 1053193.3.3608_5.peg | -
SHSL2: O-succinylhomoserine lyase (H2S), irreversible | Hydrogen sulfide + O-Succinyl-L-homoserine => H+ + L-homocysteine + Succinate | cytosol | 4.2.99.9 | IEM_RS14245 | -
AHCYSNS_r: S-adenosylhomocysteine nucleosidase reversible | S-Adenosyl-L-homocysteine + H2O <=> Adenine + S-Ribosyl-L-homocysteine | cytosol | 3.2.2.9 | (IEM_RS02180 or IEM_RS00770 or IEM_RS02175 or IEM_RS09355 or WP_002110028.1) and (IEM_RS00770 or IEM_RS02175 or IEM_RS02180 or WP_002110883.1 or IEM_RS09355) | -
RHCCE: S-ribosylhomocysteine cleavage enzyme | S-Ribosyl-L-homocysteine => 4,5-dihydroxy-2,3-pentanedione + L-homocysteine | cytosol | 4.4.1.21 | IEM_RS11360 or WP_001141371.1 | -
AMTH3A3CPT: S-adenosyl-L-methionine:S-adenosyl-L-methionine 3-amino-3-carboxypropyltransferase | 3 S-Adenosyl-L-methionine <=> 3 5-Methylthioadenosine + 4 H+ + Nicotianamine | cytosol | - | WP_002111959.1 or IEM_RS15025 or IEM_RS17565 | -
HSERTA: homoserine O-trans-acetylase | Acetyl-CoA + L-homoserine <=> O-Acetyl-L-homoserine + CoA | cytosol | 2.3.1.31 | 1053193.3.2274.peg | -
HSST: homoserine O-succinyltransferase | L-homoserine + Succinyl-CoA => CoA + O-Succinyl-L-homoserine | cytosol | 2.3.1.46 | 1053193.3.2929.peg | -
SHSL4: O-succinylhomoserine lyase (elimination) | H2O + O-Succinyl-L-homoserine => 2-Oxobutanoate + H+ + Ammonium + Succinate | cytosol | - | WP_002111846.1 or IEM_RS08765 | -
MCLOR: 3-Mercaptolactate:NAD+ Oxidoreductase | 3-Mercaptolactate + NAD+ <=> H+ + 3-mercaptopyruvate + NADH | cytosol | 1.1.1.27 | WP_002112682.1 or IEM_RS12355 or IEM_RS11750 or WP_002112560.1 or IEM_RS17110 or WP_002012312.1 | -
MCPST: 3-Mercaptopyruvate Sulfurtransferase | hydrogen cyanide + 3-mercaptopyruvate => H+ + Pyruvate + thiocyanate | cytosol | 2.8.1.2 | IEM_RS08085 | -
RE3009C | Phosphoadenosine phosphosulfate + Reduced thioredoxin => 2 H+ + adenosine 3,5-bismonophosphate(4-) + Sulfite + Oxidized thioredoxin | cytosol | - | IEM_RS19350 and IEM_RS19350 | -
SERATi: Serine acetyltransferase (EC 2.3.1.30) | Acetyl-CoA + L-serine => O-Acetyl-L-serine + CoA | cytosol | 2.3.1.30 | 1053193.3.1532_3.peg or 1053193.3.4525_1.peg | -
r0060: L-Serine Ammonia-Lyase Ec:4.3.1.17 | L-serine => Ammonium + Pyruvate | cytosol | 4.3.1.17 | IEM_RS08200 and IEM_RS08195 | -